One subsystem of AGORA2 Lachnospiraceae bacterium 9 1 43BFAA, a genome-scale metabolic model of Lachnospiraceae bacterium 9 1 43BFAA, version 2.01: 3 reactions and 2 genes.
Reactions are grouped by the subsystem they have in other AGORA2 strains.

1. Guanine Phosphoribosyltransferase, EC 2.4.2.22, 2.4.2.7, 2.4.2.8
   Guanine + 5-Phospho-alpha-D-ribose 1-diphosphate => GMP + Diphosphate  (cytoplasm)
   Genes: HMPREF0987_RS12970

2. Hypoxanthine Phosphoribosyltransferase (Hypoxanthine), EC 2.4.2.8
   Hypoxanthine + 5-Phospho-alpha-D-ribose 1-diphosphate => IMP + Diphosphate  (cytoplasm)
   Genes: HMPREF0987_RS12970

3. uracil phosphoribosyltransferase, EC 2.4.2.9
   5-Phospho-alpha-D-ribose 1-diphosphate + uracil => Diphosphate + UMP  (cytoplasm)
   Genes: HMPREF0987_RS10925 and unknown gene

Genes: HMPREF0987_RS12970, HMPREF0987_RS10925

Subsystem: Nucleotide salvage pathway